One subsystem of AGORA2 Campylobacter coli H56, a genome-scale metabolic model of Campylobacter coli H56, version 2.01: 4 reactions and 2 genes.

- 7alpha,12alpha-Dihydroxy-3-oxochol-4-enoate ⇌ H2O + 12alpha-Hydroxy-3-oxochola-4,6-dienoate in the cytosol. 7alpha,12alpha-dihydroxy-3-oxochol-4-enoate hydro-lyase, encoded by eno [WP_002779413.1].
- Glycodeoxycholic Acid + H2O → deoxycholic acid + Glycine + H+ in the periplasm. Glycodeoxycholate hydrolysis by bile salt hydrolase (EC 3.5.1.24), periplasmatic, no gene assigned.
- 3alpha,7alpha,12alpha,24-Tetrahydroxy-5beta-cholestanoyl-CoA + NAD+ ⇌ 3alpha,7alpha,12alpha-trihydroxy-24-oxo-5beta-cholestan-26-oyl-CoA(4-) + H+ + NADH in the cytosol. rxn03289, encoded by WP_002792712.1.
- H2O + Taurodeoxycholic acid → deoxycholic acid + Taurine in the periplasm. Taurodeoxycholate hydrolysis by bile salt hydrolase (EC 3.5.1.24), periplasmatic, no gene assigned.

Genes: eno, WP_002792712.1

Subsystem: Bile acid metabolism